Transport, ER membrane to lipid particle in Yarrowia lipolytica
Subsystem of Genome-scale model of Yarrowia lipolytica W29 (Wheeldon-Lab/iyali26_gem), a genome-scale metabolic model of Yarrowia lipolytica. It holds 24 reactions.

1. laurate transport, ER membrane-lipid particle (R1672)
   laurate [endosomal membrane] <-> laurate [lipid particle]

2. myristate transport, ER membrane-lipid particle (R1673)
   myristate [endosomal membrane] <-> myristate [lipid particle]

3. lignoceric acid transport, ER membrane-lipid particle (R1674)
   lignoceric acid [endosomal membrane] <-> lignoceric acid [lipid particle]

4. cerotic acid transport, ER membrane-lipid particle (R1675)
   cerotic acid [endosomal membrane] <-> cerotic acid [lipid particle]

5. episterol transport, ER membrane-lipid particle (R1676)
   episterol [endosomal membrane] <-> episterol [lipid particle]

6. fecosterol transport, ER membrane-lipid particle (R1677)
   fecosterol [endosomal membrane] <-> fecosterol [lipid particle]

7. lanosterol transport, ER membrane-lipid particle (R1678)
   lanosterol [endosomal membrane] <-> lanosterol [lipid particle]

8. zymosterol transport, ER membrane-lipid particle (R1679)
   zymosterol [endosomal membrane] <-> zymosterol [lipid particle]

9. ergosteryl palmitoleate transport, ER membrane-lipid particle (R1680)
   ergosteryl palmitoleate [endosomal membrane] <-> ergosteryl palmitoleate [lipid particle]

10. ergosteryl oleate transport, ER membrane-lipid particle (R1681)
   ergosteryl oleate [endosomal membrane] <-> ergosteryl oleate [lipid particle]

11. episteryl palmitoleate transport, ER membrane-lipid particle (R1682)
   episteryl palmitoleate [endosomal membrane] <-> episteryl palmitoleate [lipid particle]

12. episteryl oleate transport, ER membrane-lipid particle (R1683)
   episteryl oleate [endosomal membrane] <-> episteryl oleate [lipid particle]

13. fecosteryl palmitoleate transport, ER membrane-lipid particle (R1684)
   fecosteryl palmitoleate [endosomal membrane] <-> fecosteryl palmitoleate [lipid particle]

14. fecosteryl oleate transport, ER membrane-lipid particle (R1685)
   fecosteryl oleate [endosomal membrane] <-> fecosteryl oleate [lipid particle]

15. lanosteryl palmitoleate transport, ER membrane-lipid particle (R1686)
   lanosteryl palmitoleate [endosomal membrane] <-> lanosteryl palmitoleate [lipid particle]

16. lanosteryl oleate transport, ER membrane-lipid particle (R1687)
   lanosteryl oleate [endosomal membrane] <-> lanosteryl oleate [lipid particle]

17. zymosteryl palmitoleate transport, ER membrane-lipid particle (R1688)
   zymosteryl palmitoleate [endosomal membrane] <-> zymosteryl palmitoleate [lipid particle]

18. zymosteryl oleate transport, ER membrane-lipid particle (R1689)
   zymosteryl oleate [endosomal membrane] <-> zymosteryl oleate [lipid particle]

19. TAG transport, ER membrane-lipid particle (R1785)
   triglyceride [endosomal membrane] <-> triglyceride [lipid particle]

20. phosphatidylcholine transport, ER membrane-lipid particle (R1786)
   phosphatidylcholine [endosomal membrane] <-> phosphatidylcholine [lipid particle]

21. phosphatidylethanolamine transport, ER membrane-lipid particle (R1787)
   phosphatidylethanolamine [endosomal membrane] <-> phosphatidylethanolamine [lipid particle]

22. 1-acylglycerophosphocholine transport, ER membrane-lipid particle (R1788)
   1-acylglycerophosphocholine [endosomal membrane] <-> 1-acylglycerophosphocholine [lipid particle]

23. 1-acylglycerophosphoethanolamine transport, ER membrane-lipid particle (R1789)
   1-acylglycerophosphoethanolamine [endosomal membrane] <-> 1-acylglycerophosphoethanolamine [lipid particle]

24. phosphatidate transport, lipid particle-ER membrane (R1790)
   phosphatidate [lipid particle] <-> phosphatidate [endosomal membrane]